One subsystem of Andres (Talon-Jost/SynCom), a genome-scale metabolic model of an organism or community that the file does not name: 8 reactions and 12 genes.

1. L-Glutamate 5-semialdehyde:NAD+ oxidoreductase, EC 1.2.1.88, 1.5.1.12
   H2O + NAD + L-Glutamate5-semialdehyde -> 2 H+ + NADH + L-Glutamate  (cytosol)
   Genes: gnl_DSMZ_unitig_0_quiver_consensus_1266793_1265372 or gnl_DSMZ_unitig_0_quiver_consensus_1271596_1270181 or gnl_DSMZ_unitig_0_quiver_consensus_240730_242166 or gnl_DSMZ_unitig_0_quiver_consensus_3474543_3475964 or gnl_DSMZ_unitig_0_quiver_consensus_3929091_3930473 or gnl_DSMZ_unitig_0_quiver_consensus_398736_397288 or gnl_DSMZ_unitig_0_quiver_consensus_4062040_4060589 or gnl_DSMZ_unitig_0_quiver_consensus_4339098_4340540 or gnl_DSMZ_unitig_0_quiver_consensus_5575875_5574460 or gnl_DSMZ_unitig_0_quiver_consensus_582488_578565 or gnl_DSMZ_unitig_0_quiver_consensus_6529508_6530965

2. L-glutamate 5-semialdehyde dehydratase (spontaneous)
   L-Glutamate5-semialdehyde -> H2O + H+ + 1-Pyrroline-5-carboxylate  (cytosol)

3. (S)-1-pyrroline-5-carboxylate:NAD+ oxidoreductase, EC 1.2.1.88, 1.5.1.12
   2 H2O + NAD + 1-Pyrroline-5-carboxylate -> H+ + NADH + L-Glutamate  (cytosol)
   Genes: gnl_DSMZ_unitig_0_quiver_consensus_1266793_1265372 or gnl_DSMZ_unitig_0_quiver_consensus_1271596_1270181 or gnl_DSMZ_unitig_0_quiver_consensus_240730_242166 or gnl_DSMZ_unitig_0_quiver_consensus_3474543_3475964 or gnl_DSMZ_unitig_0_quiver_consensus_3929091_3930473 or gnl_DSMZ_unitig_0_quiver_consensus_398736_397288 or gnl_DSMZ_unitig_0_quiver_consensus_4062040_4060589 or gnl_DSMZ_unitig_0_quiver_consensus_4339098_4340540 or gnl_DSMZ_unitig_0_quiver_consensus_5575875_5574460 or gnl_DSMZ_unitig_0_quiver_consensus_582488_578565 or gnl_DSMZ_unitig_0_quiver_consensus_6529508_6530965

4. (S)-1-pyrroline-5-carboxylate:NADP+ oxidoreductase, EC 1.2.1.88, 1.5.1.12
   2 H2O + NADP + 1-Pyrroline-5-carboxylate -> H+ + L-Glutamate + NADPH  (cytosol)
   Genes: gnl_DSMZ_unitig_0_quiver_consensus_1266793_1265372 or gnl_DSMZ_unitig_0_quiver_consensus_1271596_1270181 or gnl_DSMZ_unitig_0_quiver_consensus_240730_242166 or gnl_DSMZ_unitig_0_quiver_consensus_3474543_3475964 or gnl_DSMZ_unitig_0_quiver_consensus_3929091_3930473 or gnl_DSMZ_unitig_0_quiver_consensus_398736_397288 or gnl_DSMZ_unitig_0_quiver_consensus_4062040_4060589 or gnl_DSMZ_unitig_0_quiver_consensus_4339098_4340540 or gnl_DSMZ_unitig_0_quiver_consensus_5575875_5574460 or gnl_DSMZ_unitig_0_quiver_consensus_582488_578565 or gnl_DSMZ_unitig_0_quiver_consensus_6529508_6530965

5. L-1-Pyrroline-3-hydroxy-5-carboxylate:NAD+ oxidoreductase, EC 1.2.1.88, 1.5.1.12
   2 H2O + NAD + 3-Hydroxy-L-1-pyrroline-5-carboxylate <-> H+ + NADH + 4-Hydroxy-L-glutamate  (cytosol)
   Genes: gnl_DSMZ_unitig_0_quiver_consensus_1266793_1265372 or gnl_DSMZ_unitig_0_quiver_consensus_1271596_1270181 or gnl_DSMZ_unitig_0_quiver_consensus_240730_242166 or gnl_DSMZ_unitig_0_quiver_consensus_3474543_3475964 or gnl_DSMZ_unitig_0_quiver_consensus_3929091_3930473 or gnl_DSMZ_unitig_0_quiver_consensus_398736_397288 or gnl_DSMZ_unitig_0_quiver_consensus_4062040_4060589 or gnl_DSMZ_unitig_0_quiver_consensus_4339098_4340540 or gnl_DSMZ_unitig_0_quiver_consensus_5575875_5574460 or gnl_DSMZ_unitig_0_quiver_consensus_582488_578565 or gnl_DSMZ_unitig_0_quiver_consensus_6529508_6530965

6. L-1-Pyrroline-3-hydroxy-5-carboxylate:NADP+ oxidoreductase, EC 1.2.1.88, 1.5.1.12
   2 H2O + NADP + 3-Hydroxy-L-1-pyrroline-5-carboxylate <-> H+ + NADPH + 4-Hydroxy-L-glutamate  (cytosol)
   Genes: gnl_DSMZ_unitig_0_quiver_consensus_1266793_1265372 or gnl_DSMZ_unitig_0_quiver_consensus_1271596_1270181 or gnl_DSMZ_unitig_0_quiver_consensus_240730_242166 or gnl_DSMZ_unitig_0_quiver_consensus_3474543_3475964 or gnl_DSMZ_unitig_0_quiver_consensus_3929091_3930473 or gnl_DSMZ_unitig_0_quiver_consensus_398736_397288 or gnl_DSMZ_unitig_0_quiver_consensus_4062040_4060589 or gnl_DSMZ_unitig_0_quiver_consensus_4339098_4340540 or gnl_DSMZ_unitig_0_quiver_consensus_5575875_5574460 or gnl_DSMZ_unitig_0_quiver_consensus_582488_578565 or gnl_DSMZ_unitig_0_quiver_consensus_6529508_6530965

7. L-erythro-4-Hydroxyglutamate:NAD+ oxidoreductase, EC 1.5.5.2
   2 H+ + NADH + 4-Hydroxy-L-glutamate <-> H2O + NAD + L-4-Hydroxyglutamatesemialdehyde  (cytosol)
   Genes: gnl_DSMZ_unitig_0_quiver_consensus_1266793_1265372 or gnl_DSMZ_unitig_0_quiver_consensus_1271596_1270181 or gnl_DSMZ_unitig_0_quiver_consensus_240730_242166 or gnl_DSMZ_unitig_0_quiver_consensus_3474543_3475964 or gnl_DSMZ_unitig_0_quiver_consensus_3929091_3930473 or gnl_DSMZ_unitig_0_quiver_consensus_398736_397288 or gnl_DSMZ_unitig_0_quiver_consensus_4062040_4060589 or gnl_DSMZ_unitig_0_quiver_consensus_4339098_4340540 or gnl_DSMZ_unitig_0_quiver_consensus_5575875_5574460 or gnl_DSMZ_unitig_0_quiver_consensus_582488_578565 or gnl_DSMZ_unitig_0_quiver_consensus_6529508_6530965

8. proline oxidase, EC 1.5.5.2
   L-Proline + Ubiquinone-8 -> H+ + 1-Pyrroline-5-carboxylate + Ubiquinol-8  (cytosol)
   Genes: gnl_DSMZ_unitig_0_quiver_consensus_582488_578565 or gnl_DSMZ_unitig_0_quiver_consensus_6607469_6608284

Genes: gnl_DSMZ_unitig_0_quiver_consensus_1266793_1265372, gnl_DSMZ_unitig_0_quiver_consensus_1271596_1270181, gnl_DSMZ_unitig_0_quiver_consensus_240730_242166, gnl_DSMZ_unitig_0_quiver_consensus_3474543_3475964, gnl_DSMZ_unitig_0_quiver_consensus_3929091_3930473, gnl_DSMZ_unitig_0_quiver_consensus_398736_397288, gnl_DSMZ_unitig_0_quiver_consensus_4062040_4060589, gnl_DSMZ_unitig_0_quiver_consensus_4339098_4340540, gnl_DSMZ_unitig_0_quiver_consensus_5575875_5574460, gnl_DSMZ_unitig_0_quiver_consensus_582488_578565, gnl_DSMZ_unitig_0_quiver_consensus_6529508_6530965, gnl_DSMZ_unitig_0_quiver_consensus_6607469_6608284

Subsystem: L-proline degradation I